Cardiolipin Biosynthesis CL(a-13:0/a-13:0/i-19:0/a-25:0) (SMP0043882, PW044786)

Organism: Homo sapiens
Category: Disease

Summary:
Cardiolipin (CL) is an important component of the inner mitochondrial membrane where it constitutes about 20% of the total lipid composition. It is essential for the optimal function of numerous enzymes that are involved in mitochondrial energy metabolism. (Wikipedia) Cardiolipin biosynthesis occurs mainly in the mitochondria, but there also exists an alternative synthesis route for CDP-diacylglycerol that takes place in the endoplasmic reticulum. This second route may supplement this pathway. All membrane-localized enzymes are coloured dark green in the image. First, dihydroxyacetone phosphate (or glycerone phosphate) from glycolysis is used by the cytosolic enzyme glycerol-3-phosphate dehydrogenase [NAD(+)] to synthesize sn-glycerol 3-phosphate. Second, the mitochondrial outer membrane enzyme glycerol-3-phosphate acyltransferase esterifies an acyl-group to the sn-1 position of sn-glycerol 3-phosphate to form 1-acyl-sn-glycerol 3-phosphate (lysophosphatidic acid or LPA). Third, the enzyme 1-acyl-sn-glycerol-3-phosphate acyltransferase converts LPA into phosphatidic acid (PA or 1,2-diacyl-sn-glycerol 3-phosphate) by esterifying an acyl-group to the sn-2 position of the glycerol backbone. PA is then transferred to the inner mitochondrial membrane to continue cardiolipin synthesis. Fourth, magnesium-dependent phosphatidate cytidylyltransferase catalyzes the conversion of PA into CDP-diacylglycerol. Fifth, CDP-diacylglycerol--glycerol-3-phosphate 3-phosphatidyltransferase synthesizes phosphatidylglycerophosphate (PGP). Sixth, phosphatidylglycerophosphatase and protein-tyrosine phosphatase dephosphorylates PGP to form phosphatidylglycerol (PG). Last, cardiolipin synthase catalyzes the synthesis of cardiolipin by transferring a phosphatidyl group from a second CDP-diacylglycerol to PG. It requires a divalent metal cation cofactor. Newly synthesized cardiolipins undergo remodeling, a process carried out by the enzyme tafazzin. A mutated tafazzin gene disrupts this post-synthetic remodeling and causes Barth syndrome (BTHS), an X-linked human disease (PMID: 16973164). BTHS patients seem to lack acyl specificity and consequently, many potential cardiolipin species can exist (PMID: 16226238).

Reactions and transport:
1. NADH + Dihydroxyacetone phosphate + Hydrogen Ion => NAD + Glycerol 3-phosphate; catalysed by Glycerol-3-phosphate dehydrogenase [NAD(+)], cytoplasmic (GPD1)
2. Anteisotridecanoyl-CoA + Glycerol 3-phosphate => Coenzyme A + LPA(a-13:0/0:0); catalysed by Glycerol-3-phosphate acyltransferase 1, mitochondrial (GPAM)
3. Anteisotridecanoyl-CoA + LPA(a-13:0/0:0) => Coenzyme A + PA(a-13:0/a-13:0); catalysed by 1-acyl-sn-glycerol-3-phosphate acyltransferase epsilon (AGPAT5)
4. Cytidine triphosphate + PA(a-13:0/a-13:0) => CDP-DG(a-13:0/a-13:0) + Pyrophosphate; catalysed by Phosphatidate cytidylyltransferase 2 (CDS2); EC 2.7.7.41
5. CDP-DG(a-13:0/a-13:0) + Glycerol 3-phosphate => Cytidine monophosphate + PGP(a-13:0/a-13:0); catalysed by CDP-diacylglycerol--glycerol-3-phosphate 3-phosphatidyltransferase, mitochondrial (PGS1); EC 2.7.8.5
6. Water + PGP(a-13:0/a-13:0) => Phosphate + PG(a-13:0/a-13:0); catalysed by Phosphatidylglycerophosphatase and protein-tyrosine phosphatase 1 (PTPMT1)
7. CDP-DG(i-19:0/a-25:0) + PG(a-13:0/a-13:0) => Cytidine monophosphate + CL(a-13:0/a-13:0/i-19:0/a-25:0); catalysed by Cardiolipin synthase (CRLS1)

Linked pathways:
Glycolysis via Dihydroxyacetone phosphate

Proteins:
Phosphatidate cytidylyltransferase 2 (CDS2, O95674); Cardiolipin synthase (CRLS1, Q9UJA2); CDP-diacylglycerol--glycerol-3-phosphate 3-phosphatidyltransferase, mitochondrial (PGS1, Q32NB8); Glycerol-3-phosphate acyltransferase 1, mitochondrial (GPAM, Q9HCL2); Glycerol-3-phosphate dehydrogenase [NAD(+)], cytoplasmic (GPD1, P21695); Phosphatidylglycerophosphatase and protein-tyrosine phosphatase 1 (PTPMT1, Q8WUK0); 1-acyl-sn-glycerol-3-phosphate acyltransferase epsilon (AGPAT5, Q9NUQ2)

Metabolites:
Anteisotridecanoyl-CoA; CDP-DG(a-13:0/a-13:0); CDP-DG(i-19:0/a-25:0); CL(a-13:0/a-13:0/i-19:0/a-25:0); Coenzyme A; Cytidine monophosphate; Cytidine triphosphate; Dihydroxyacetone phosphate; Glycerol 3-phosphate; Hydrogen Ion; LPA(a-13:0/0:0); NAD; NADH; PA(a-13:0/a-13:0); PG(a-13:0/a-13:0); PGP(a-13:0/a-13:0); Phosphate; Pyrophosphate; Water

References:
PMID 16678169, PMID 21173190, PMID 22409430, PMID 18238778, PMID 16460752, PMID 24549054, PMID 7772607, PMID 14702039, PMID 17974005